Retinol metabolism in Corynebacterium diphtheriae (strain HC04)
Subsystem of Path2Models BMID000000141756, a genome-scale metabolic model of Corynebacterium diphtheriae (strain HC04). It holds 2 reactions and 1 gene.
The model assigns no subsystems; reactions are grouped by the KEGG pathway of their KEGG reaction, so a group may be only a fragment of its pathway. Arrows are two-way because the pipeline did not curate directions.

1. retinol:NAD+ oxidoreductase, EC 1.1.1.1, 1.1.1.105
   H(+) + NADH(2-) + retinal <-> all-trans-retinol + NAD(+)  (intracellular)
   Genes: CDHC04_2039

2. retinol: NADP+ oxidoreductase, EC 1.1.1.-, 1.1.1.105, 1.1.1.300
   H(+) + retinal + NADPH <-> all-trans-retinol + NADP(+)  (intracellular)
   Genes: CDHC04_2039